1282.4634 (emmamglass/Bacterial_Pathogens_GENRE_Database): Nitrotoluene degradation
Organism: Staphylococcus epidermidis
4 reactions and 3 genes.
The model file names no subsystems; reactions are grouped by the subsystem or pathway that their identifiers have in BiGG, VMH, KEGG or MetaCyc, so a group may be only a fragment of its pathway.
The model names genes by KEGG entries, such as mup:A0256_05250. These are probably homologs, not this organism's own genes.

1. rxn07804 (rxn07804_c), EC 1.-.-.-
   Trinitrotoluene + 2 NADPH + 2 H+ <-> 4-Hydroxylamino-2,6-dinitrotoluene + H2O + 2 NADP  (cytosol)
   Genes: mup:A0256_05250 or fll:EI427_19545

2. rxn07807 (rxn07807_c), EC 1.-.-.-
   2 NADH + 2 H+ + Trinitrotoluene <-> H2O + 2 NAD + 4-Hydroxylamino-2,6-dinitrotoluene  (cytosol)
   Genes: mup:A0256_05250 or fll:EI427_19545

3. rxn07832 (rxn07832_c), EC 1.-.-.-
   2 NADH + 2 H+ + Trinitrotoluene <-> 2-Hydroxylamino-4,6-dinitrotoluene + H2O + 2 NAD  (cytosol)
   Genes: mup:A0256_05250 or fll:EI427_19545

4. acetyl-CoA:2,4-diamino-6-nitrotoluene N-acetyltransferase (rxn07826_c), EC 2.3.1.5
   2,4-Diamino-6-nitrotoluene + Acetyl-CoA -> 4-Acetamido-2-amino-6-nitrotoluene + CoA  (cytosol)
   Genes: adi:B5T_00427

Genes: mup:A0256_05250, fll:EI427_19545, adi:B5T_00427